One subsystem of AGORA2 Escherichia coli KTE106, a genome-scale metabolic model of Escherichia coli KTE106, version 2.01: 12 reactions and 19 genes.

reaction | equation | compartment | EC | gene rule | PMID
Alanine Racemase | L-alanine <=> D-alanine | cytosol | 5.1.1.1 | 1169374.3.1235.peg or 1169374.3.4253.peg | -
D-alanine--D-alanine ligase (EC 6.3.2.4) | 2 D-alanine + ATP => ADP + D-Alanyl-D-alanine + H+ + phosphate | cytosol | 6.3.2.4 | - | -
D-Amino acid dehydrogenase | D-alanine + FAD + H2O => FADH2 + Ammonium + Pyruvate | cytosol | 1.4.99.1 | WP_001266908.1 or WI9_RS18460 | -
N-Acetyl-L-Aspartate Amidohydrolase | N-acetyl-L-aspartate(2-) + H2O => Acetate + L-aspartate | cytosol | 3.5.1.15 | WI9_RS16120 | -
Argininosuccinate Synthase | L-aspartate + ATP + L-citrulline => AMP + N(omega)-(L-Arginino)succinate + H+ + Diphosphate | cytosol | 6.3.4.5 | 1169374.3.3289_23.peg | -
Argininosuccinate Lyase | N(omega)-(L-Arginino)succinate <=> L-arginine + Fumarate | cytosol | 4.3.2.1 | 1169374.3.1158_25.peg or 1169374.3.4154_26.peg | -
Asparagine Synthase (Glutamine-Hydrolysing) | L-aspartate + ATP + L-glutamine + H2O => AMP + L-asparagine + L-glutamate + H+ + Diphosphate | cytosol | 6.3.5.4 | 1169374.3.646_11.peg | -
L Aspartate ammonia ligase ADP forming | L-aspartate + ATP + Ammonium <=> ADP + L-asparagine + H+ + phosphate | cytosol | - | WI9_RS09795 | -
L-Asparagine Amidohydrolase / Cyanoamino Acid Metabolism / Nitrogen Metabolism Ec:3.5.1.1 Ec:3.5.1.38 | L-asparagine + H2O => L-aspartate + Ammonium | cytosol | 3.5.1.38 | 1169374.3.1738_16.peg or 1169374.3.3023_15.peg | -
asparagine synthetase | L-aspartate + ATP + Ammonium => AMP + L-asparagine + H+ + Diphosphate | cytosol | 6.3.1.1 | 1169374.3.3924.peg | -
L-aspartase | L-aspartate => Fumarate + Ammonium | cytosol | 4.3.1.1 | WI9_RS03580 or WP_000069437.1 | -
Aspartate Transaminase | 2-Oxoglutarate + L-aspartate <=> L-glutamate + Oxaloacetate | cytosol | 2.6.1.1 | 1169374.3.1047.peg or 1169374.3.258.peg or 1169374.3.4579.peg or 1169374.3.950.peg | -

Subsystem: Alanine and aspartate metabolism